Path2Models BMID000000140820: Ubiquinone and other terpenoid-quinone biosynthesis
Organism: Coxiella burnetii (strain CbuK_Q154)
20 reactions and 9 genes.
The model assigns no subsystems; reactions are grouped by the KEGG pathway of their KEGG reaction, so a group may be only a fragment of its pathway. Arrows are two-way because the pipeline did not curate directions.

reaction | equation | compartment | EC | gene rule | PMID
S-adenosyl-L-methionine:3-(all-trans-octaprenyl)benzene-1,2-diol 2-O-methyltransferase | H(+) + 2-methoxy-6-(all-trans-octaprenyl)phenol + S-adenosyl-L-homocysteine ⇌ S-adenosyl-L-methionine + 3-(all-trans-octaprenyl)benzene-1,2-diol | intracellular | 2.1.1.222, 2.1.1.64 | CbuK_0546 | -
R04987 | 3-(all-trans-octaprenyl)benzene-1,2-diol + H2O + NADP(+) ⇌ H(+) + 2-octaprenylphenol + dioxygen + NADPH | intracellular | 1.14.13.- | CbuK_2070 | -
2-polyprenylphenol,NADPH:oxygen oxidoreductase (6-hydroxylating) | H2O + NADP(+) + 2-Polyprenyl-6-hydroxyphenol ⇌ H(+) + dioxygen + 2-Polyprenylphenol + NADPH | intracellular | - | CbuK_2070 | -
R08775 | H2O + NADP(+) + 2-Polyprenyl-3-methyl-5-hydroxy-6-methoxy-1,4-benzoquinone ⇌ H(+) + dioxygen + NADPH + 2-Polyprenyl-3-methyl-6-methoxy-1,4-benzoquinone | intracellular | 1.14.13.- | CbuK_0170 | -
R08774 | S-adenosyl-L-homocysteine + 2-Polyprenyl-3-methyl-6-methoxy-1,4-benzoquinone ⇌ S-adenosyl-L-methionine + 2-Polyprenyl-6-methoxy-1,4-benzoquinone | intracellular | 2.1.1.201 | CbuK_2068 | -
R08773 | H2O + 2-Polyprenyl-6-methoxy-1,4-benzoquinone ⇌ dioxygen + 2-Polyprenyl-6-methoxyphenol | intracellular | 1.14.13.- | CbuK_1979 | -
S-adenosyl-L-methionine:3-polyprenylcatechol 1-O-methyltransferase | H(+) + S-adenosyl-L-homocysteine + 2-Polyprenyl-6-methoxyphenol ⇌ S-adenosyl-L-methionine + 2-Polyprenyl-6-hydroxyphenol | intracellular | 2.1.1.222 | CbuK_0546 | -
R08781 | S-adenosyl-L-homocysteine + Ubiquinone ⇌ S-adenosyl-L-methionine + 2-Polyprenyl-3-methyl-5-hydroxy-6-methoxy-1,4-benzoquinone | intracellular | 2.1.1.114, 2.1.1.64 | CbuK_0546 | -
R05614 | H(+) + S-adenosyl-L-homocysteine + Ubiquinone-8 ⇌ S-adenosyl-L-methionine + 5-hydroxy-6-methoxy-3-methyl-2-octaprenyl-1,4-benzoquinone | intracellular | 2.1.1.64 | CbuK_0546 | -
R06859 | H(+) + Phylloquinone + S-adenosyl-L-homocysteine ⇌ S-adenosyl-L-methionine + demethylphylloquinone | intracellular | 2.1.1.163 | CbuK_2068 | -
S-adenosyl-L-methione:demethylmenaquinone methyltransferase | H(+) + S-adenosyl-L-homocysteine + Menaquinone ⇌ S-adenosyl-L-methionine + 2-Demethylmenaquinone | intracellular | 2.1.1.163 | CbuK_2068 | -
methyltransferase | H(+) + S-adenosyl-L-homocysteine + 2-Octaprenyl-3-methyl-6-methoxy-1,4-benzoquinone ⇌ S-adenosyl-L-methionine + 6-methoxy-2-octaprenyl-1,4-benzoquinone | intracellular | 2.1.1.163, 2.1.1.201 | CbuK_2068 | -
R04989 | 2-methoxy-6-(all-trans-octaprenyl)phenol + dioxygen + NADPH ⇌ 6-methoxy-2-octaprenyl-1,4-benzoquinone + H2O + NADP(+) | intracellular | 1.14.13.- | CbuK_1979 | -
R04984 | H(+) + H2O + NADP(+) + 2-Hexaprenyl-3-methyl-5-hydroxy-6-methoxy-1,4-benzoquinone ⇌ H(+) + dioxygen + NADPH + 2-Hexaprenyl-3-methyl-6-methoxy-1,4-benzoquinone | intracellular | 1.14.13.- | CbuK_0170 | -
L-tyrosine:2-oxoglutarate aminotransferase | 2-oxoglutarate + L-tyrosine zwitterion ⇌ 3-(4-hydroxyphenyl)pyruvate + L-glutamate | intracellular | 2.6.1.1, 2.6.1.5, 2.6.1.57, 2.6.1.9 | CbuK_1319 | -
chorismate pyruvate-lyase (4-hydroxybenzoate-forming) | 4-hydroxybenzoate + pyruvate ⇌ chorismate(2-) | intracellular | 4.1.3.40 | CbuK_1998 or MetaCyc_GHWU_1993_MONOMER | -
Polyisopentenylpyrolinate:4-hydroxybenzoate nonaprenyltransferase | H(+) + diphosphate(3-) + 4-Hydroxy-3-polyprenylbenzoate ⇌ 4-hydroxybenzoate + all-trans-Polyprenyl diphosphate | intracellular | 2.5.1.-, 2.5.1.39 | CbuK_1999 | -
all-trans-octaprenyl-diphosphate:4-hydroxybenzoate 3-octaprenyltransferase | 4-hydroxybenzoate + all-trans-Octaprenyl diphosphate ⇌ diphosphate(3-) + 4-hydroxy-3-octaprenylbenzoate | intracellular | 2.5.1.-, 2.5.1.39 | CbuK_1999 | -
solanesyl-diphosphate:4-hydroxybenzoate nonaprenyltransferase | H(+) + diphosphate(3-) + nonaprenyl-4-hydroxybenzoate ⇌ 4-hydroxybenzoate + Solanesyl diphosphate | intracellular | 2.5.1.39 | - | -
R05616 | all-trans-Hexaprenyl diphosphate + 4-hydroxybenzoate ⇌ diphosphate(3-) + 3-hexaprenyl-4-hydroxybenzoate | intracellular | 2.5.1.-, 2.5.1.39 | - | -